Metabolic pathways - Geospiza fortis (medium ground-finch) (part 12 of 12)
KEGG pathway gfr01100
Organism: Geospiza fortis (medium ground-finch) (Eukaryotes > Animals > Birds > Passeriformes)
Derived from the reference map by orthology, which does not show that the pathway is active here.

## Further reactions
  D-Urobilinogen <=> Bilirubin beta-diglucuronide. Bilirubin beta-diglucuronide + 2 H2O + 3 Reduced acceptor <=> D-Urobilinogen + 2 D-Glucuronate + 3 Acceptor (R04979, EC 3.2.1.31). Catalysed by beta-glucuronidase: GUSB.
  GA1 <=> GA2. GA1 + H2O <=> GA2 + D-Galactose (R05112, EC 3.2.1.23). Catalysed by beta-galactosidase: GLB1.
  GA2 <=> Lactosylceramide. GA2 + H2O <=> Lactosylceramide + N-Acetyl-D-galactosamine (R03492, EC 3.2.1.52). Catalysed by hexosaminidase: HEXA, HEXB.
  trans-3-Chloroacrylic acid <=> trans-3-Chloroallyl aldehyde. trans-3-Chloroallyl aldehyde + H2O <=> trans-3-Chloroacrylic acid + 2 H+ (R05237, EC 1.2.1.3). Catalysed by aldehyde dehydrogenase (NAD+): ALDH2, 102036822, 102038576.
  trans-3-Chloroallyl aldehyde <=> trans-3-Chloro-2-propene-1-ol. trans-3-Chloro-2-propene-1-ol + NAD+ <=> trans-3-Chloroallyl aldehyde + NADH + H+ (R05233, EC 1.1.1.1). Catalysed by S-(hydroxymethyl)glutathione dehydrogenase / alcohol dehydrogenase: ADH5.
  cis-3-Chloroacrylic acid <=> cis-3-Chloroallyl aldehyde. cis-3-Chloroallyl aldehyde + H2O <=> cis-3-Chloroacrylic acid + 2 H+ (R05238, EC 1.2.1.3). Catalysed by aldehyde dehydrogenase (NAD+): ALDH2, 102036822, 102038576.
  cis-3-Chloroallyl aldehyde <=> cis-3-Chloro-2-propene-1-ol. cis-3-Chloro-2-propene-1-ol + NAD+ <=> cis-3-Chloroallyl aldehyde + NADH + H+ (R05234, EC 1.1.1.1). Catalysed by S-(hydroxymethyl)glutathione dehydrogenase / alcohol dehydrogenase: ADH5.
  Chloroacetic acid <=> Chloroacetaldehyde. Chloroacetaldehyde + NAD+ + H2O <=> Chloroacetic acid + NADH + H+ (R05286, EC 1.2.1.3). Catalysed by aldehyde dehydrogenase (NAD+): ALDH2, 102036822, 102038576.
  cis-2-Chloro-4-carboxymethylenebut-2-en-1,4-olide <=> 2-Chloromaleylacetate. cis-2-Chloro-4-carboxymethylenebut-2-en-1,4-olide + H2O <=> 2-Chloromaleylacetate (R05511, EC 3.1.1.45). Catalysed by carboxymethylenebutenolidase: CMBL, 102041053.
  1-Phosphatidyl-1D-myo-inositol 3,5-bisphosphate <=> 1-Phosphatidyl-1D-myo-inositol 3-phosphate. ATP + 1-Phosphatidyl-1D-myo-inositol 3-phosphate <=> ADP + 1-Phosphatidyl-1D-myo-inositol 3,5-bisphosphate (R05802, EC 2.7.1.150). Catalysed by 1-phosphatidylinositol-3-phosphate 5-kinase: PIKFYVE (102039163).
  Sialyl-Tn antigen <=> Tn antigen. CMP-N-acetylneuraminate + Tn antigen <=> CMP + Sialyl-Tn antigen (R05911, EC 2.4.3.3). Catalysed by alpha-N-acetylgalactosaminide alpha-2,6-sialyltransferase (sialyltransferase 7A): ST6GALNAC1.
  GT1aalpha <=> GD1a. CMP-N-acetylneuraminate + GD1a <=> CMP + GT1aalpha (R05945). Catalysed by N-acetylgalactosaminide alpha-2,6-sialyltransferase (sialyltransferase 7F): ST6GALNAC6 (102034110).
  GQ1balpha <=> GT1b. CMP-N-acetylneuraminate + GT1b <=> CMP + GQ1balpha (R05951). Catalysed by N-acetylgalactosaminide alpha-2,6-sialyltransferase (sialyltransferase 7F): ST6GALNAC6.
  GD1a <=> GM1b. CMP-N-acetylneuraminate + GM1b <=> CMP + GD1a (R05959, EC 2.4.3.7). Catalysed by N-acetylgalactosaminide alpha-2,6-sialyltransferase (sialyltransferase 7C): ST6GALNAC3; N-acetylgalactosaminide alpha-2,6-sialyltransferase (sialyltransferase 7D): ST6GALNAC4; N-acetylgalactosaminide alpha-2,6-sialyltransferase (sialyltransferase 7E): ST6GALNAC5 (102042470); N-acetylgalactosaminide alpha-2,6-sialyltransferase (sialyltransferase 7F): ST6GALNAC6.
  Forssman antigen <=> Globoside. UDP-N-acetyl-D-galactosamine + Globoside <=> UDP + Forssman antigen (R05965, EC 2.4.1.88). Catalysed by globoside alpha-N-acetylgalactosaminyltransferase: GBGT1.
  Forssman antigen <=> Globoside. H2O + Forssman antigen <=> N-Acetyl-D-galactosamine + Globoside (R05966, EC 3.2.1.49). Catalysed by alpha-N-acetylgalactosaminidase: NAGA (102040040).
  Sialyl-3-paragloboside <=> IV3NeuAc,III3Fuc-nLc4Cer. GDP-L-fucose + Sialyl-3-paragloboside <=> GDP + IV3NeuAc,III3Fuc-nLc4Cer (R06075, EC 2.4.1.-). Catalysed by galactoside alpha-1,3-fucosyltransferase 4: FUT4; galactoside alpha-1,3-fucosyltransferase 7: FUT7 (102032505).
  Type IA glycolipid <=> IV2Fuc-Lc4Cer. UDP-N-acetyl-D-galactosamine + IV2Fuc-Lc4Cer <=> UDP + Type IA glycolipid (R06167, EC 2.4.1.40). Catalysed by histo-blood group ABO system transferase: 102039105.
  L-Allothreonine <=> Glycine. L-Allothreonine <=> Glycine + Acetaldehyde (R06171, EC 4.1.2.48). Catalysed by threonine aldolase: 102034485.
  Type II A antigen <=> IV2Fuc-nLc4Cer. UDP-N-acetyl-D-galactosamine + IV2Fuc-nLc4Cer <=> UDP + Type II A antigen (R06187, EC 2.4.1.40). Catalysed by histo-blood group ABO system transferase: 102039105.
  Type IIIH glycolipid <=> Type IIIA glycolipid. UDP-N-acetyl-D-galactosamine + Type IIIH glycolipid <=> UDP + Type IIIA glycolipid (R06197, EC 2.4.1.40). Catalysed by histo-blood group ABO system transferase: 102039105.
  20-HETE <=> Arachidonate. Arachidonate + [Reduced NADPH---hemoprotein reductase] + Oxygen <=> 20-HETE + [Oxidized NADPH---hemoprotein reductase] + H2O (R07041, EC 1.14.14.80). Catalysed by long-chain fatty acid omega-monooxygenase: 102035272.
  11H-14,15-EETA <=> 15(S)-HPETE. 15(S)-HPETE <=> 11H-14,15-EETA (R07043, EC 1.14.14.1). Catalysed by cytochrome P450 family 2 subfamily C: 102041497, 102043152; cytochrome P450 family 2 subfamily J: 102032779, 102039653.
  15(S)-HPETE <=> (15S)-15-Hydroxy-5,8,11-cis-13-trans-eicosatetraenoate. 2 Glutathione + 15(S)-HPETE <=> Glutathione disulfide + (15S)-15-Hydroxy-5,8,11-cis-13-trans-eicosatetraenoate + H2O (R07035, EC 1.11.1.12). Catalysed by phospholipid-hydroperoxide glutathione peroxidase: GPX4.
  15(S)-HPETE <=> 15H-11,12-EETA (R07042, EC 1.14.14.1). Catalysed by cytochrome P450 family 2 subfamily C: 102041497, 102043152; cytochrome P450 family 2 subfamily J: 102032779, 102039653.
  15H-11,12-EETA <=> 11,12,15-THETA. 15H-11,12-EETA + H2O <=> 11,12,15-THETA (R07044, EC 1.14.14.1). Catalysed by cytochrome P450 family 2 subfamily J: 102032779, 102039653.
  11H-14,15-EETA <=> 11,14,15-THETA. 11H-14,15-EETA + H2O <=> 11,14,15-THETA (R07045, EC 1.14.14.1). Catalysed by cytochrome P450 family 2 subfamily J: 102032779, 102039653.
  19(S)-HETE <=> Arachidonate. Arachidonate + [Reduced NADPH---hemoprotein reductase] + Oxygen <=> 19(S)-HETE + [Oxidized NADPH---hemoprotein reductase] + H2O (R07046, EC 1.14.14.1, 1.14.14.80). Catalysed by cytochrome P450 family 2 subfamily J: 102032779, 102039653; long-chain fatty acid omega-monooxygenase: 102035272.
  9(10)-EpOME <=> Linoleate. Linoleate + Oxygen + NADPH + H+ <=> 9(10)-EpOME + NADP+ + H2O (R07055, EC 1.14.14.1). Catalysed by cytochrome P450 family 2 subfamily C: 102041497, 102043152; cytochrome P450 family 2 subfamily J: 102032779, 102039653; cytochrome P450 family 3 subfamily A: 102042286, 102042456.
  12(13)-EpOME <=> Linoleate. Linoleate + Oxygen + NADPH + H+ <=> 12(13)-EpOME + NADP+ + H2O (R07056, EC 1.14.14.1). Catalysed by cytochrome P450 family 2 subfamily C: 102041497, 102043152; cytochrome P450 family 2 subfamily J: 102032779, 102039653; cytochrome P450 family 3 subfamily A: 102042286, 102042456.
  1-(1-Alkenyl)-sn-glycero-3-phosphoethanolamine <=> O-1-Alk-1-enyl-2-acyl-sn-glycero-3-phosphoethanolamine. O-1-Alk-1-enyl-2-acyl-sn-glycero-3-phosphoethanolamine + H2O <=> 1-(1-Alkenyl)-sn-glycero-3-phosphoethanolamine + Carboxylate (R07379, EC 3.1.1.4). Catalysed by secretory phospholipase A2: PLA2G1B, 102032432, PLA2G12A, PLA2G2E, 102038015, 102038185, PLA2G12B, PLA2G3; phospholipase B1, membrane-associated: PLB1; cytosolic phospholipase A2: 102035113, 102035277, 102035444, 102035617, PLA2G4B, PLA2G4F, 102043225, 102043393, PLA2G4E, PLA2G4A; calcium-independent phospholipase A2: PLA2G6.
  1-(1-Alkenyl)-sn-glycero-3-phosphoethanolamine <=> 1-(1-Alkenyl)-sn-glycerol. 1-(1-Alkenyl)-sn-glycero-3-phosphoethanolamine + H2O <=> 1-(1-Alkenyl)-sn-glycerol + Ethanolamine phosphate (R07380, EC 3.1.4.-). Catalysed by ectonucleotide pyrophosphatase/phosphodiesterase family member 6: ENPP6 (102031864).
  1-(1-Alkenyl)-sn-glycero-3-phosphoethanolamine <=> 1-(1-Alkenyl)-sn-glycero-3-phosphate. 1-(1-Alkenyl)-sn-glycero-3-phosphoethanolamine + H2O <=> 1-(1-Alkenyl)-sn-glycero-3-phosphate + Ethanolamine (R07388, EC 3.1.4.39). Catalysed by ectonucleotide pyrophosphatase/phosphodiesterase family member 2: ENPP2 (102044732); lysophospholipase D: GDPD1 (102038067).
  4-Fluoromuconolactone <=> 2-Maleylacetate. 4-Fluoromuconolactone + H2O <=> 2-Maleylacetate + Hydrofluoric acid (R08121, EC 3.1.1.45). Catalysed by carboxymethylenebutenolidase: CMBL, 102041053.
  9-cis-Retinal <=> 9-cis-Retinoic acid. 9-cis-Retinal + Oxygen + H2O <=> 9-cis-Retinoic acid + Hydrogen peroxide (R08384, EC 1.2.3.1). Catalysed by aldehyde oxidase: AOX1.
  9-cis-Retinal <=> 9-cis-Retinoic acid. 9-cis-Retinal + NAD+ + H2O <=> 9-cis-Retinoic acid + NADH + H+ (R08385, EC 1.2.1.36). Catalysed by retinal dehydrogenase: ALDH1A3, ALDH1A2, ALDH1A1.
  9-cis-Retinol <=> 9-cis-Retinal. 9-cis-Retinol + NADP+ <=> 9-cis-Retinal + NADPH + H+ (R08383, EC 1.1.1.-). Catalysed by retinol dehydrogenase 12: RDH12.
  Allopregnanolone <=> 5alpha-Pregnane-3alpha,17alpha-diol-20-one. Allopregnanolone + [Reduced NADPH---hemoprotein reductase] + Oxygen <=> 5alpha-Pregnane-3alpha,17alpha-diol-20-one + [Oxidized NADPH---hemoprotein reductase] + H2O (R13213, EC 1.14.14.19). Catalysed by steroid 17alpha-monooxygenase / 17alpha-hydroxyprogesterone deacetylase: 102038147.
  N-Acetyl-D-galactosamine <=> N-Acetyl-alpha-D-galactosamine 1-phosphate. N-Acetyl-D-galactosamine + ATP <=> N-Acetyl-alpha-D-galactosamine 1-phosphate + ADP (R08967, EC 2.7.1.157). Catalysed by N-acetylgalactosamine kinase: GALK2 (102040707).
  Links Long-chain acyl-CoA and CoA. Long-chain acyl-CoA + H2O <=> Long-chain fatty acid + CoA (R09450, EC 3.1.2.2). Catalysed by acyl-coenzyme A thioesterase 1/2/4: 102033595, 102035954, ACOT1, 102036287; acyl-coenzyme A thioesterase THEM4: 106632128; acyl-coenzyme A thioesterase 7: ACOT7; acyl-coenzyme A thioesterase MBLAC2: MBLAC2 (102045071).
  Phosphatidylinositol-3,4,5-trisphosphate <=> 1-Phosphatidyl-1D-myo-inositol 3,4-bisphosphate. Phosphatidylinositol-3,4,5-trisphosphate + H2O <=> 1-Phosphatidyl-1D-myo-inositol 3,4-bisphosphate + Orthophosphate (R09827, EC 3.1.3.36, 3.1.3.86). Catalysed by inositol polyphosphate 5-phosphatase INPP5B/F: OCRL, INPP5B; phosphatidylinositol-3,4,5-trisphosphate 5-phosphatase 1: INPP5D (102043433); phosphatidylinositol-3,4,5-trisphosphate 5-phosphatase 2: INPPL1 (102032471), 102036900; inositol polyphosphate 5-phosphatase INPP5E: INPP5E; synaptojanin: SYNJ1, SYNJ2.
  Leukotriene C4 <=> Leukotriene D4. Leukotriene C4 + H2O <=> Leukotriene D4 + L-Glutamate (R09875, EC 3.4.19.14). Catalysed by gamma-glutamyltranspeptidase / glutathione hydrolase / leukotriene-C4 hydrolase: GGT5, GGT1.
  2,3-Epoxymenaquinone <=> Menaquinone. 2,3-Epoxymenaquinone + Dithiothreitol <=> Menaquinone + Oxidized dithiothreitol + H2O (R09992, EC 1.17.4.4). Catalysed by vitamin-K-epoxide reductase (warfarin-sensitive): VKORC1L1.
  Linamarin <=> Acetone cyanohydrin. Linamarin + H2O <=> Acetone cyanohydrin + beta-D-Glucose (R10040, EC 3.2.1.21). Catalysed by beta-glucosidase: MAP7D1.
  N-Acetylaspartylglutamylglutamate <=> N-Acetylaspartylglutamate. N-Acetylaspartylglutamylglutamate + H2O <=> N-Acetylaspartylglutamate + L-Glutamate (R10688, EC 3.4.17.21). Catalysed by glutamate carboxypeptidase II (folate hydrolase 1): FOLH1B (102034877).
  N-Acetylaspartylglutamate <=> N-Acetyl-L-aspartate. ATP + N-Acetyl-L-aspartate + L-Glutamate <=> ADP + Orthophosphate + N-Acetylaspartylglutamate (R10678, EC 6.3.2.41). Catalysed by beta-citrylglutamate/N-acetylaspartylglutamate synthase: RIMKLB.
  N-Acetylaspartylglutamate <=> N-Acetyl-L-aspartate. N-Acetylaspartylglutamate + H2O <=> N-Acetyl-L-aspartate + L-Glutamate (R10687, EC 3.4.17.21). Catalysed by glutamate carboxypeptidase II (folate hydrolase 1): FOLH1B.
  Very-long-chain (3R)-3-hydroxyacyl-CoA <=> Very-long-chain 3-oxoacyl-CoA. Very-long-chain (3R)-3-hydroxyacyl-CoA + NADP+ <=> Very-long-chain 3-oxoacyl-CoA + NADPH + H+ (R10826, EC 1.1.1.330). Catalysed by 17beta-estradiol 17-dehydrogenase / very-long-chain 3-oxoacyl-CoA reductase: HSD17B12.
  Very-long-chain (3R)-3-hydroxyacyl-CoA <=> Very-long-chain trans-2,3-dehydroacyl-CoA. Very-long-chain (3R)-3-hydroxyacyl-CoA <=> Very-long-chain trans-2,3-dehydroacyl-CoA + H2O (R10827, EC 4.2.1.134). Catalysed by very-long-chain (3R)-3-hydroxyacyl-CoA dehydratase: HACD1 (102038446), HACD4 (102042345), HACD2 (102045004), HACD3 (102045414).
  1-Phosphatidyl-1D-myo-inositol 3,5-bisphosphate <=> 1-Phosphatidyl-1D-myo-inositol 5-phosphate. 1-Phosphatidyl-1D-myo-inositol 3,5-bisphosphate + H2O <=> 1-Phosphatidyl-1D-myo-inositol 5-phosphate + Orthophosphate (R10928, EC 3.1.3.95). Catalysed by myotubularin: MTM1; myotubularin-related protein 1/2: MTMR2 (102032651), MTMR1 (102043729); myotubularin-related protein 3/4: MTMR4 (102037328), MTMR3 (102041698); myotubularin-related protein 6/7/8: MTMR8 (102032136), MTMR6 (102041380), MTMR7 (102044715); myotubularin-related protein 14: MTMR14 (102041338).
  1-Phosphatidyl-1D-myo-inositol 5-phosphate <=> 1-Phosphatidyl-D-myo-inositol 4,5-bisphosphate. ATP + 1-Phosphatidyl-1D-myo-inositol 5-phosphate <=> ADP + 1-Phosphatidyl-D-myo-inositol 4,5-bisphosphate (R05803, EC 2.7.1.149). Catalysed by 1-phosphatidylinositol-5-phosphate 4-kinase: PIP4K2A (102040087), PIP4K2B (102044998).
  (S)-2-Aminobutanoate <=> 2-Oxobutanoate. (S)-2-Aminobutanoate + 2-Oxoglutarate <=> 2-Oxobutanoate + L-Glutamate (R10991, EC 2.6.1.42). Catalysed by branched-chain amino acid aminotransferase: BCAT1.
  (S)-2-Aminobutanoate <=> 2-Oxobutanoate. L-Alanine + 2-Oxobutanoate <=> Pyruvate + (S)-2-Aminobutanoate (R10992, EC 2.6.1.44). Catalysed by alanine-glyoxylate transaminase / (R)-3-amino-2-methylpropionate-pyruvate transaminase: AGXT2.
  (S)-2-Aminobutanoate <=> gamma-L-Glutamyl-L-2-aminobutyrate. ATP + L-Glutamate + (S)-2-Aminobutanoate <=> ADP + Orthophosphate + gamma-L-Glutamyl-L-2-aminobutyrate (R10993, EC 6.3.2.2). Catalysed by glutamate---cysteine ligase catalytic subunit: GCLC.
  gamma-L-Glutamyl-L-2-aminobutyrate <=> Ophthalmate. ATP + gamma-L-Glutamyl-L-2-aminobutyrate + Glycine <=> ADP + Orthophosphate + Ophthalmate (R10994, EC 6.3.2.3). Catalysed by glutathione synthase: GSS.
  1-Phosphatidyl-1D-myo-inositol 3,5-bisphosphate <=> 1-Phosphatidyl-1D-myo-inositol 3-phosphate. 1-Phosphatidyl-1D-myo-inositol 3,5-bisphosphate + H2O <=> 1-Phosphatidyl-1D-myo-inositol 3-phosphate + Orthophosphate (R12124, EC 3.1.3.-). Catalysed by phosphatidylinositol 3,5-bisphosphate 5-phosphatase: FIG4 (102034828).
  Polyprenol <=> Dolichol. Dolichol + NADP+ <=> Polyprenol + NADPH + H+ (R12299, EC 1.3.1.94). Catalysed by 3-oxo-5-alpha-steroid 4-dehydrogenase 3 / polyprenol reductase: SRD5A3.
  Dolichol <=> Dolichyl phosphate. CTP + Dolichol <=> CDP + Dolichyl phosphate (R01018, EC 2.7.1.108). Catalysed by dolichol kinase: DOLK (102044852).
  Dolichol <=> Dolichal. Dolichol + NADP+ <=> Dolichal + NADPH + H+ (R13403, EC 1.1.1.441). Catalysed by polyprenol dehydrogenase [NAD(P)H]: DHRSX (102033889).
  Dolichal <=> ditrans,polycis-Polyprenal. Dolichal + NADP+ <=> ditrans,polycis-Polyprenal + NADPH + H+ (R13444, EC 1.3.1.94). Catalysed by 3-oxo-5-alpha-steroid 4-dehydrogenase 3 / polyprenol reductase: SRD5A3.
  C22972 <=> C22966 + Hexadecanoic acid. C22972 + H2O <=> C22966 + Hexadecanoic acid (R12687, EC 3.-.-.-). Catalysed by GPI inositol-deacylase: PGAP1.
  C22966 <=> C22967. C22966 + H2O <=> C22967 + Unsaturated fatty acid (R13395, EC 3.1.1.-). Catalysed by post-GPI attachment to proteins factor 3: PGAP3.
  Daidzin <=> Daidzein. Daidzin + H2O <=> Daidzein + beta-D-Glucose (R13051, EC 3.2.1.21). Catalysed by beta-glucosidase: MAP7D1.
  Globo-H <=> Globo-A. Globo-H + UDP-N-acetyl-D-galactosamine <=> Globo-A + UDP (R13171, EC 2.4.1.40). Catalysed by histo-blood group ABO system transferase: 102039105.
  Globo-H <=> Globo-B. Globo-H + UDP-D-galactose <=> Globo-B + UDP (R13172, EC 2.4.1.37). Catalysed by histo-blood group ABO system transferase: 102039105.
  5alpha-Pregnane-3,20-dione <=> 5alpha-Pregnan-17alpha-ol-3,20-dione. 5alpha-Pregnane-3,20-dione + [Reduced NADPH---hemoprotein reductase] + Oxygen <=> 5alpha-Pregnan-17alpha-ol-3,20-dione + [Oxidized NADPH---hemoprotein reductase] + H2O (R13212, EC 1.14.14.19). Catalysed by steroid 17alpha-monooxygenase / 17alpha-hydroxyprogesterone deacetylase: 102038147.
  Polyprenol <=> ditrans,polycis-Polyprenal. Polyprenol + NAD+ <=> ditrans,polycis-Polyprenal + NADH + H+ (R13402, EC 1.1.1.441). Catalysed by polyprenol dehydrogenase [NAD(P)H]: DHRSX.
  21-Deoxycortisol <=> 11beta-Hydroxyandrost-4-ene-3,17-dione. 21-Deoxycortisol + [Reduced NADPH---hemoprotein reductase] + Oxygen <=> 11beta-Hydroxyandrost-4-ene-3,17-dione + Acetate + [Oxidized NADPH---hemoprotein reductase] + H2O (R13460, EC 1.14.14.32). Catalysed by steroid 17alpha-monooxygenase / 17alpha-hydroxyprogesterone deacetylase: 102038147.
  Acyl-[acyl-carrier protein] + Malonyl-[acyl-carrier protein] <=> 3-Oxoacyl-[acyl-carrier protein] + CO2 + Acyl-carrier protein (R02768, EC 2.3.1.179). Catalysed by 3-oxoacyl-[acyl-carrier-protein] synthase II: OXSM.

## Other genes on the map
  102040907: cytochrome b-c1 complex subunit Rieske, mitochondrial [K00411; EC 7.1.1.8]
  102039131: cytochrome b-c1 complex subunit 1, mitochondrial [K00414]
  102036634: cytochrome b-c1 complex subunit 2, mitochondrial [K00415]
  102032611: cytochrome b-c1 complex subunit 6, mitochondrial [K00416]
  102044067: cytochrome b-c1 complex subunit 7 [K00417]
  102045344: cytochrome b-c1 complex subunit 8 [K00418]
  102038420: cytochrome b-c1 complex subunit 10 [K00420]
  SCD (102038878): stearoyl-CoA desaturase [K00507; EC 1.14.19.1]
  SCD5 (102041262): stearoyl-CoA desaturase 5 [K00507; EC 1.14.19.1]
  102034447: galactosylgalactosylxylosylprotein 3-beta-glucuronosyltransferase 1-like [K00735; EC 2.4.1.135]
  B3GAT1 (102039444): beta-1,3-glucuronyltransferase 1 [K00735; EC 2.4.1.135]
  ST6GAL2 (102038321): ST6 beta-galactoside alpha-2,6-sialyltransferase 2 [K00779; EC 2.4.3.1]
  ATP4B (102031709): ATPase H+/K+ transporting beta subunit [K01543; EC 7.2.2.19]
  ATP12A (102044487): ATPase H+/K+ transporting non-gastric alpha2 subunit [K01544; EC 7.2.2.19]
  GLCE (102034065): glucuronic acid epimerase [K01793; EC 5.1.3.17]
  ATP5PB (102038934): ATP synthase, H+ transporting, mitochondrial Fo complex subunit B1 [K02127]
  ATP5MC3 (102043716): ATP synthase, H+ transporting, mitochondrial Fo complex subunit C3 (subunit 9) [K02128]
  ATP5MF (102039644): ATP synthase, H+ transporting, mitochondrial Fo complex subunit F2 [K02130]
  ATP5PF (102034853): ATP synthase, H+ transporting, mitochondrial Fo complex subunit F6 [K02131]
  ATP5F1A (102033166): ATP synthase, H+ transporting, mitochondrial F1 complex, alpha subunit 1, cardiac muscle [K02132]
  102035429: ATP synthase subunit alpha, mitochondrial [K02132]
  ATP5F1B (102036677): ATP synthase, H+ transporting, mitochondrial F1 complex, beta polypeptide [K02133; EC 7.1.2.2]
  ATP5F1D (102037847): ATP synthase, H+ transporting, mitochondrial F1 complex, delta subunit [K02134]
  ATP5F1C (102035087): ATP synthase, H+ transporting, mitochondrial F1 complex, gamma polypeptide 1 [K02136]
  ATP5PO (102032465): ATP synthase, H+ transporting, mitochondrial F1 complex, O subunit [K02137]
  ATP5PD (102039659): ATP synthase, H+ transporting, mitochondrial Fo complex subunit D [K02138]
  ATP5MG (102036269): ATP synthase, H+ transporting, mitochondrial Fo complex subunit G [K02140]
  ATP6V1H (102031430): ATPase H+ transporting V1 subunit H [K02144]
  ATP6V1A (102038391): ATPase H+ transporting V1 subunit A [K02145; EC 7.1.2.2]
  ATP6V0D2 (102038669): ATPase H+ transporting V0 subunit d2 [K02146]
  ATP6V0D1 (102045135): ATPase H+ transporting V0 subunit d1 [K02146]
  ATP6V1B2 (102037079): V-type proton ATPase subunit B [K02147]
  ATP6V1B1 (102038205): ATPase H+ transporting V1 subunit B1 [K02147]
  ATP6V1C2 (102033157): ATPase H+ transporting V1 subunit C2 [K02148]
  ATP6V1C1 (102036816): ATPase H+ transporting V1 subunit C1 [K02148]
  ATP6V1D (102032589): ATPase H+ transporting V1 subunit D [K02149]
  ATP6V1E1 (102032230): ATPase H+ transporting V1 subunit E1 [K02150]
  ATP6V1G3 (102035397): ATPase H+ transporting V1 subunit G3 [K02152]
  ATP6V1G1 (102043965): ATPase H+ transporting V1 subunit G1 [K02152]
  ATP6V0E1 (102033318): ATPase H+ transporting V0 subunit e1 [K02153]
  ATP6V0A4 (102033999): ATPase H+ transporting V0 subunit a4 [K02154]
  ATP6V0A1 (102035817): ATPase H+ transporting V0 subunit a1 [K02154]
  ATP6V0A2 (102037158): ATPase H+ transporting V0 subunit a2 [K02154]
  TCIRG1 (102043537): T-cell immune regulator 1, ATPase H+ transporting V0 subunit a3 [K02154]
  ATP6V0C (102044811): ATPase H+ transporting V0 subunit c [K02155]
  102034413: cytochrome c oxidase assembly protein COX11, mitochondrial [K02258]
  106631804: cytochrome c oxidase copper chaperone [K02260]
  102042855: cytochrome c oxidase subunit 4 isoform 1, mitochondrial [K02263]
  102034617: cytochrome c oxidase subunit 5A, mitochondrial [K02264]
  102032169: cytochrome c oxidase subunit 6A1, mitochondrial [K02266]
  102034517: cytochrome c oxidase subunit 6C-2 [K02268]
  102042290: cytochrome c oxidase subunit 7A2, mitochondrial [K02270]
  COX7A2L (102043878): cytochrome c oxidase subunit 7A-related protein, mitochondrial [K02270]
  102043872: cytochrome c oxidase subunit 7B, mitochondrial [K02271]
  106632029: uncharacterized LOC106632029 [K02272]
  GNPDA1 (102031656): glucosamine-6-phosphate deaminase 1 [K02564; EC 3.5.99.6]
  GNPDA2 (102041777): glucosamine-6-phosphate deaminase 2 [K02564; EC 3.5.99.6]
  NDST1 (102031931): N-deacetylase and N-sulfotransferase 1 [K02576; EC 3.5.1.-, 2.8.2.8]
  NDST2 (102036683): N-deacetylase and N-sulfotransferase 2 [K02577; EC 3.5.1.-, 2.8.2.8]
  NDST3 (102042999): bifunctional heparan sulfate N-deacetylase/N-sulfotransferase 3 [K02578; EC 3.5.1.-, 2.8.2.8]
  NDST4 (102031687): bifunctional heparan sulfate N-deacetylase/N-sulfotransferase 4 [K02579; EC 3.5.1.-, 2.8.2.8]
  SLC33A1 (102042392): solute carrier family 33 member 1 [K03372; EC 2.3.1.-]
  ATP6V0B (102035860): ATPase H+ transporting V0 subunit b [K03661]
  ATP6AP1 (102042346): ATPase H+ transporting accessory protein 1 [K03662]
  ST3GAL6 (102043783): ST3 beta-galactoside alpha-2,3-sialyltransferase 6 [K03792; EC 2.4.3.6]
  NDUFS4 (102037942): NADH:ubiquinone oxidoreductase subunit S4 [K03937]
  NDUFS6 (102036863): NADH:ubiquinone oxidoreductase subunit S6 [K03939]
  NDUFV3 (102034473): NADH:ubiquinone oxidoreductase subunit V3 [K03944]
  NDUFA1 (102039347): NADH:ubiquinone oxidoreductase subunit A1 [K03945]
  COXFA4 (102042114): NDUFA4, mitochondrial complex associated [K03948]
  NDUFA5 (102037484): NADH:ubiquinone oxidoreductase subunit A5 [K03949]
  NDUFA6 (102040887): NADH:ubiquinone oxidoreductase subunit A6 [K03950]
  NDUFA8 (102038225): NADH:ubiquinone oxidoreductase subunit A8 [K03952]
  NDUFA9 (102043978): NADH:ubiquinone oxidoreductase subunit A9 [K03953]
  NDUFA10 (102037176): NADH:ubiquinone oxidoreductase subunit A10 [K03954]
  NDUFA11 (102035707): NADH:ubiquinone oxidoreductase subunit A11 [K03956]
  NDUFB1 (102038880): NADH:ubiquinone oxidoreductase subunit B1 [K03957]
  NDUFB3 (102045339): NADH:ubiquinone oxidoreductase subunit B3 [K03959]
  NDUFB5 (102035614): NADH:ubiquinone oxidoreductase subunit B5 [K03961]
  NDUFB8 (102039517): NADH:ubiquinone oxidoreductase subunit B8 [K03964]
  NDUFB9 (102032663): NADH:ubiquinone oxidoreductase subunit B9 [K03965]
  NDUFB10 (102038344): NADH:ubiquinone oxidoreductase subunit B10 [K03966]
  PIGK (102042300): phosphatidylinositol glycan anchor biosynthesis class K [K05290]
  PIGS (102037498): phosphatidylinositol glycan anchor biosynthesis class S [K05291]
  PIGT (102032055): phosphatidylinositol glycan anchor biosynthesis class T [K05292]
  PIGU (102034537): phosphatidylinositol glycan anchor biosynthesis class U [K05293]
  102033495: cytochrome c [K08738]
  B4GALNT3 (102036024): beta-1,4-N-acetyl-galactosaminyltransferase 3 [K09656; EC 2.4.1.244]
  B4GALNT4 (102034690): beta-1,4-N-acetyl-galactosaminyltransferase 4 [K09657; EC 2.4.1.244]
  CHST8 (102032300): carbohydrate sulfotransferase 8 [K09672; EC 2.8.2.-]
  106631954: carbohydrate sulfotransferase 8-like [K09672; EC 2.8.2.-]
  CHST9 (102040426): carbohydrate sulfotransferase 9 [K09673; EC 2.8.2.-]
  102044386: carbohydrate sulfotransferase 9-like [K09673; EC 2.8.2.-]
  CHST10 (102041162): carbohydrate sulfotransferase 10 [K09674; EC 2.8.2.-]
  102031677: fatty acid desaturase 1-like [K10224; EC 1.14.19.44]
  FADS1 (102040395): fatty acid desaturase 1 [K10224; EC 1.14.19.44]
  102040846: fatty acid desaturase 1-like [K10224; EC 1.14.19.44]
  NDUFB11 (102035826): NADH:ubiquinone oxidoreductase subunit B11 [K11351]
  NDUFA12 (102032270): NADH:ubiquinone oxidoreductase subunit A12 [K11352]
  PDHX (102042180): pyruvate dehydrogenase complex component X [K13997]
  102035260: 6-phosphofructo-2-kinase/fructose-2,6-bisphosphatase-like [K19028; EC 2.7.1.105, 3.1.3.46]
  PFKFB2 (102045261): 6-phosphofructo-2-kinase/fructose-2,6-biphosphatase 2 [K19029; EC 2.7.1.105, 3.1.3.46]
  PFKFB4 (102045634): 6-phosphofructo-2-kinase/fructose-2,6-bisphosphatase 4 [K19030; EC 2.7.1.105, 3.1.3.46]

## Modules complete in this genome
  Steroid hormone biosynthesis, cholesterol => pregnenolone => progesterone (M00107)
  C19/C18-Steroid hormone biosynthesis, pregnenolone => androstenedione => estrone (M00110)
  Serine biosynthesis, glycerate-3P => serine (M00020)
  GABA (gamma-Aminobutyrate) shunt (M00027)
  Thyroid hormone biosynthesis, tyrosine => triiodothyronine/thyroxine (M00043)
  C10-C20 isoprenoid biosynthesis, non-plant eukaryotes (M00367)
  Urea cycle (M00029)
  Methionine degradation (M00035)
  Ubiquinone biosynthesis, eukaryotes, 4-hydroxybenzoate + polyprenyl-PP => ubiquinone (M00128)
  Pyrimidine degradation, uracil => beta-alanine, thymine => 3-aminoisobutanoate (M00046)
  Adenine ribonucleotide biosynthesis, IMP => ADP,ATP (M00049)
  Guanine ribonucleotide biosynthesis, IMP => GDP,GTP (M00050)
  Pyrimidine ribonucleotide biosynthesis, UMP => UDP/UTP,CDP/CTP (M00052)
  Inositol phosphate metabolism, PI=> PIP2 => Ins(1,4,5)P3 => Ins(1,3,4,5)P4 (M00130)
  Inositol phosphate metabolism, Ins(1,3,4)P3 => phytate (M00132)
  Polyamine biosynthesis, arginine => ornithine => putrescine (M00134)
  Deoxyribonucleotide biosynthesis, ADP/GDP/CDP/UDP => dATP/dGTP/dCTP/dUTP (M00053)
  beta-Oxidation, acyl-CoA synthesis (M00086)
  GABA biosynthesis, eukaryotes, putrescine => GABA (M00135)
  GPI-anchor biosynthesis, core oligosaccharide (M00065)
  Lactosylceramide biosynthesis (M00066)
  C1-unit interconversion, eukaryotes (M00141)
  Glycosaminoglycan biosynthesis, chondroitin sulfate backbone (M00058)
  Glycosaminoglycan biosynthesis, heparan sulfate backbone (M00059)
  Cysteine biosynthesis, homocysteine + serine => cysteine (M00338)
  Melatonin biosynthesis, animals, tryptophan => serotonin => melatonin (M00037)
  Tryptophan metabolism, tryptophan => kynurenine => 2-aminomuconate (M00038)
  Catecholamine biosynthesis, tyrosine => dopamine => noradrenaline => adrenaline (M00042)
  Tyrosine degradation, tyrosine => homogentisate (M00044)
  Histidine degradation, histidine => N-formiminoglutamate => glutamate (M00045)
  Creatine pathway (M00047)
  Succinate dehydrogenase (ubiquinone) (M00148)
  Citrate cycle, first carbon oxidation, oxaloacetate => 2-oxoglutarate (M00010)
  Citrate cycle, second carbon oxidation, 2-oxoglutarate => oxaloacetate (M00011)
  Glycolysis, core module involving three-carbon compounds (M00002)
  Gluconeogenesis, oxaloacetate => fructose-6P (M00003)
  Pentose phosphate pathway (Pentose phosphate cycle) (M00004)
  PRPP biosynthesis, ribose-5P => PRPP (M00005)
  Pentose phosphate pathway, oxidative phase, glucose-6P => ribulose-5P (M00006)
  Glycolysis (Embden-Meyerhof pathway), glucose => pyruvate (M00001)
  Fatty acid elongation in endoplasmic reticulum (M00415)
  Pentose phosphate pathway, non-oxidative phase, fructose-6P => ribose-5P (M00007)
  Citrate cycle (TCA cycle, Krebs cycle) (M00009)
  Glucuronate pathway (uronate pathway) (M00014)
  Proline biosynthesis, glutamate => proline (M00015)
  C5 isoprenoid biosynthesis, mevalonate pathway (M00095)
  Acylglycerol degradation (M00098)
  Sphingosine biosynthesis (M00099)
  Sphingosine degradation (M00100)
  UDP-Glc biosynthesis, Glc => UDP-Glc (M00549)
  Betaine biosynthesis, choline => betaine (M00555)
  Glycine cleavage system (M00621)
  Galactose degradation, Leloir pathway, galactose => alpha-D-glucose-1P (M00632)
  UDP-Gal biosynthesis, Gal => UDP-Gal (M00554)
  Sulfoglycolipids biosynthesis, ceramide/1-alkyl-2-acylglycerol => sulfatide/seminolipid (M00067)
  Glycosphingolipid biosynthesis, globo-series, LacCer => Gb4Cer (M00068)
  Glycosphingolipid biosynthesis, ganglio series, LacCer => GT3 (M00069)
  Glycosphingolipid biosynthesis, lacto-series, LacCer => Lc4Cer (M00070)
  Glycosphingolipid biosynthesis, neolacto-series, LacCer => nLc4Cer (M00071)
  Dermatan sulfate degradation (M00076)
  Chondroitin sulfate degradation (M00077)
  Heparan sulfate degradation (M00078)
  Keratan sulfate degradation (M00079)
  Fatty acid biosynthesis, initiation (M00082)
  Fatty acid biosynthesis, elongation (M00083)
  Pyruvate oxidation, pyruvate => acetyl-CoA (M00307)
  Fatty acid elongation in mitochondria (M00085)
  beta-Oxidation (M00087)
  Triacylglycerol biosynthesis (M00089)
  Phosphatidylcholine (PC) biosynthesis, choline => PC (M00090)
  Phosphatidylcholine (PC) biosynthesis, PE => PC (M00091)
  Phosphatidylethanolamine (PE) biosynthesis, ethanolamine => PE (M00092)
  Ceramide biosynthesis (M00094)
  beta-Oxidation, peroxisome, VLCFA (M00861)
  Tetrahydrobiopterin biosynthesis, GTP => BH4 (M00842)
  Arginine biosynthesis, ornithine => arginine (M00844)
  Glycogen degradation, glycogen => glucose-6P (M00855)
  Glycogen biosynthesis, glucose-1P => glycogen/starch (M00854)
  Molybdenum cofactor biosynthesis, GTP => molybdenum cofactor (M00880)
  UDP-GlcNAc biosynthesis, eukaryotes, Fru-6P => UDP-GlcNAc (M00892)
  beta-Oxidation, peroxisome, tri/dihydroxycholestanoyl-CoA => choloyl/chenodeoxycholoyl-CoA (M00862)
  Pyrimidine deoxyribonucleotide biosynthesis, UDP => dTTP (M00938)
  Proline degradation, proline => glutamate (M00970)
  Proline metabolism (M00972)
  Guanine ribonucleotide degradation, GMP => Urate (M00959)
  CMP-Neu5Ac/Neu5Gc biosynthesis, animals, UDP-GlcNAc => CMP-Neu5Ac => CMP-Neu5Gc (M00955)
  Betaine metabolism, animals, betaine => glycine (M00974)
  Adenine ribonucleotide degradation, AMP => Urate (M00958)
  GDP-L-Fuc biosynthesis, GDP-Man => GDP-L-Fuc (M01016)
  GPI-anchor remodeling (M00983)
  GDP-Man biosynthesis, Man => GDP-Man (M01015)
  GDP-L-Fuc biosynthesis, L-Fuc => GDP-L-Fuc (M01001)
  GDP-Man biosynthesis, Fru-6P => GDP-Man (M01000)
  C19-Steroid hormone biosynthesis, pregnenolone => testosterone => dihydrotestosterone (M00976)
